halo_metacycmodel_100 (Halo-GEM): fatty acid elongation -- saturated
Organism: an organism that the file does not name
3 reactions and 5 genes.

reaction | equation | compartment | EC | gene rule | PMID
3-OXOACYL-ACP-REDUCT-RXN: NADPH-dependent beta-ketoacyl reductase;(3R)-3-hydroxyacyl-[acyl-carrier protein]:NADP+ oxidoreductase;3-oxoacyl-[ACP] reductase | 3-Oxoacyl-[acyl-carrier protein] + NADPH + H+ → NADP+ + (R)-3-Hydroxyacyl-[acyl-carrier protein] | system | 2.3.1.86, 2.3.1.85, 1.1.1.100 | TD01GL002267 | -
3-HYDROXYDECANOYL-ACP-DEHYDR-RXN: (3R)-3-hydroxyacyl-[acyl-carrier protein] dehydratase;3-hydroxyacyl-[acp] dehydratase;(R)3-hydroxyacyl-[acp]-[acyl-carrier protein]hydro-lyase (trans-Delta2-enoyl-[acyl-carrier-protein]-forming) | (R)-3-Hydroxyacyl-[acyl-carrier protein] → trans-2,3-Dehydroacyl-[acyl-carrier protein] + H2O | system | 2.3.1.86, 2.3.1.85, 4.2.1.59 | TD01GL000148 or TD01GL000534 | -
ENOYL-ACP-REDUCT-NADH-RXN: enoyl-[acyl-carrier-protein] reductase (NADH);2,3,4-saturated-fatty-acid-[acp] reductase;2,3,4-saturated fatty acyl-[acp]:NAD+ oxidoreductase | NADH + H+ + trans-2,3-Dehydroacyl-[acyl-carrier protein] → NAD+ + Saturated-Fatty-Acyl-ACPs | system | 1.3.1.9 | TD01GL002067 or TD01GL002790 | -

Genes: TD01GL002267, TD01GL002067, TD01GL002790, TD01GL000148, TD01GL000534